Lactobacillus curvatus strain RI-198 (Tjmoutinho/Lactobacillus): Peptidoglycan biosynthesis
Organism: Latilactobacillus curvatus
7 reactions and 5 genes.
The model file names no subsystems; reactions are grouped by the subsystem or pathway that their identifiers have in BiGG, VMH, KEGG or MetaCyc, so a group may be only a fragment of its pathway.

1. UDP-N-acetylmuramoyl-L-alanyl-D-glutamate:L-lysine gamma-ligase (ADP-forming), EC 6.3.2.7
   ATP + L-Lysine + UDP-N-acetylmuramoyl-L-alanyl-D-glutamate <-> ADP + Phosphate + H+ + UDP-N-acetylmuramoyl-L-alanyl-D-glutamyl-L-lysine  (cytosol)
   Genes: 28038__SBML_DOT!SBML_DOT__peg_._209

2. Undecaprenyl-diphosphate phosphohydrolase, EC 3.6.1.27
   H2O + Bactoprenyl diphosphate -> Phosphate + 2 H+ + Undecaprenylphosphate  (cytosol)
   Genes: 28038__SBML_DOT!SBML_DOT__peg_._375

3. UDPMurAc(oyl-L-Ala-D-gamma-Glu-L-Lys-D-Ala-D-Ala):undecaprenyl-phosphate phospho-N-acetylmuramoyl-pentapeptide-transferase, EC 2.7.8.13
   Undecaprenylphosphate + UDPMurAc(oyl-L-Ala-D-gamma-Glu-L-Lys-D-Ala-D-Ala) <-> UMP + MurAc(oyl-L-Ala-D-gamma-Glu-L-Lys-D-Ala-D-Ala)-diphospho- undecaprenol  (cytosol)
   Genes: 28038__SBML_DOT!SBML_DOT__peg_._343

4. UDP-N-acetylmuramoyl-L-alanyl-gamma-D-glutamyl-meso-2,6-diaminopimeloyl-D-alanyl-D-alanine:undecaprenyl-phosphate phospho-N-acetylmuramoyl-pentapeptide-transferase, EC 2.7.8.13
   Undecaprenylphosphate + UDP-N-acetylmuramoyl-L-alanyl-D-glutamyl-6-carboxy-L-lysyl-D-alanyl- D-alanine <-> UMP + Undecaprenyl-diphospho-N-acetylmuramoyl-L-alanyl-D-glutamyl-meso-2-6-diaminopimeloyl-D-alanyl-D-alanine  (cytosol)
   Genes: 28038__SBML_DOT!SBML_DOT__peg_._343

5. UDP-N-acetyl-D-glucosamine:undecaprenyl-diphospho-N-acetylmuramoyl-L-alanyl-gamma-D-glutamyl-meso-2,6-diaminopimeloyl-D-alanyl-D-alanine 4-beta-N-acetylglucosaminlytransferase, EC 2.4.1.227
   UDP-N-acetylglucosamine + Undecaprenyl-diphospho-N-acetylmuramoyl-L-alanyl-D-glutamyl-meso-2-6-diaminopimeloyl-D-alanyl-D-alanine <-> UDP + Undecaprenyl-diphospho-N-acetylmuramoyl--N-acetylglucosamine-L-ala-D-glu-meso-2-6-diaminopimeloyl-D-ala-D-ala  (cytosol)
   Genes: 28038__SBML_DOT!SBML_DOT__peg_._341

6. UDP-N-acetyl-D-glucosamine:N-acetyl-alpha-D-muramyl(oyl-L-Ala-gamma-D-Glu-L-Lys-D-Ala-D-Ala)-diphosphoundecaprenol 4-beta-N-acetylglucosaminlytransferase, EC 2.4.1.227
   UDP-N-acetylglucosamine + MurAc(oyl-L-Ala-D-gamma-Glu-L-Lys-D-Ala-D-Ala)-diphospho- undecaprenol <-> UDP + Undecaprenyl-diphospho-N-acetylmuramoyl-(N-acetylglucosamine)-L-alanyl-gamma-D-glutamyl-L-lysyl-D-alanyl-D-alanine  (cytosol)
   Genes: 28038__SBML_DOT!SBML_DOT__peg_._341

7. Undecaprenyl-diphospho-N-acetylmuramoyl-(N-acetylglucosamine)-L-alanyl-gamma-D-glutamyl-L-lysyl-D-alanyl-D-alanine:ammonia ligase (ADP-forming), EC 6.3.5.-
   ATP + NH3 + Undecaprenyl-diphospho-N-acetylmuramoyl-(N-acetylglucosamine)-L-alanyl-gamma-D-glutamyl-L-lysyl-D-alanyl-D-alanine -> ADP + Phosphate + H+ + Undecaprenyl-diphospho-N-acetylmuramoyl-(N-acetylglucosamine)-L-alanyl-D-isoglutaminyl-L-lysyl-D-alanyl-D-alanine  (cytosol)
   Genes: 28038__SBML_DOT!SBML_DOT__peg_._220